D-glucarate degradation I in an organism or community that the file does not name
Subsystem of L_lactis_310 (DriesClose/Validation-PaRMMoSaHN), a genome-scale metabolic model of an organism or community that the file does not name. It holds 3 reactions and 2 genes.

reaction | equation | compartment | EC | gene rule | PMID
(R)-Glycerate:NAD+ oxidoreductase | H+ + Tartronate semialdehyde + NADH => NAD + Glycerate | cytosol | 1.1.1.60 | MAHDIM_12565 | -
ATP:(R)-glycerate 2-phosphotransferase | ATP + Glycerate => H+ + ADP + 2-Phospho-D-glycerate | cytosol | 2.7.1.31 | MAHDIM_05030 | -
(R)-Glycerate:NADP+ oxidoreductase | H+ + Tartronate semialdehyde + NADPH => NADP + Glycerate | cytosol | 1.1.1.60 | MAHDIM_12565 | -

Genes: MAHDIM_12565, MAHDIM_05030